Path2Models BMID000000140217: genome-scale metabolic model of Janthinobacterium sp. (strain Marseille)
Generated automatically from KEGG and MetaCyc with the SuBliMinaL Toolbox for the Path2Models project (PMID 24180668). The file also holds 1842 placeholder transport steps without genes, one for each metabolite, which are not listed.

The model has 1809 reactions, 3621 metabolites and 1486 genes. Metabolites by compartment: intracellular 1794, extracellular 1794, biomass 33.
The model assigns no subsystems; reactions are grouped by the KEGG pathway of their KEGG reaction, so a group may be only a fragment of its pathway. Arrows are two-way because the pipeline did not curate directions.

Subsystems (reactions, genes):
- Reactions with no subsystem: 721, 523
- Purine metabolism: 91, 123
- Pyrimidine metabolism: 62, 76
- Arginine and proline metabolism: 46, 62
- Fatty acid biosynthesis: 45, 19
- Porphyrin and chlorophyll metabolism: 43, 50
- Glyoxylate and dicarboxylate metabolism: 41, 78
- Glycine, serine and threonine metabolism: 38, 63
- Pyruvate metabolism: 36, 52
- Cysteine and methionine metabolism: 33, 42
- Methane metabolism: 32, 76
- Glycolysis / Gluconeogenesis: 32, 50
- Phenylalanine, tyrosine and tryptophan biosynthesis: 31, 39
- Carbon fixation pathways in prokaryotes: 30, 64
- Alanine, aspartate and glutamate metabolism: 29, 52
- Folate biosynthesis: 27, 25
- Aminoacyl-tRNA biosynthesis: 26, 51
- Citrate cycle (TCA cycle): 25, 33
- Fatty acid degradation: 24, 12
- One carbon pool by folate: 24, 22
- Valine, leucine and isoleucine biosynthesis: 24, 26
- Amino sugar and nucleotide sugar metabolism: 23, 35
- Pantothenate and CoA biosynthesis: 23, 34
- Butanoate metabolism: 22, 31
- Valine, leucine and isoleucine degradation: 21, 21
- Propanoate metabolism: 21, 19
- Ubiquinone and other terpenoid-quinone biosynthesis: 21, 21
- Pentose phosphate pathway: 20, 30
- Nitrogen metabolism: 20, 33
- Glycerophospholipid metabolism: 20, 32
- Phenylalanine metabolism: 20, 24
- Nicotinate and nicotinamide metabolism: 20, 26
- Carbon fixation in photosynthetic organisms: 19, 27
- Fatty acid elongation: 19, 9
- Glutathione metabolism: 18, 41
- Terpenoid backbone biosynthesis: 17, 22
- Lysine biosynthesis: 17, 27
- Biotin metabolism: 17, 18
- Lipopolysaccharide biosynthesis: 16, 24
- Peptidoglycan biosynthesis: 15, 20
- Riboflavin metabolism: 15, 22
- Vitamin B6 metabolism: 15, 11
- Tryptophan metabolism: 14, 14
- Sulfur metabolism: 14, 25
- beta-Alanine metabolism: 13, 13
- Benzoate degradation: 12, 9
- Fructose and mannose metabolism: 11, 12
- Histidine metabolism: 11, 28
- Selenocompound metabolism: 11, 17
- Thiamine metabolism: 11, 15
- Biosynthesis of unsaturated fatty acids: 10, 16
- alpha-Linolenic acid metabolism: 10, 9
- Aminobenzoate degradation: 8, 18
- Atrazine degradation: 8, 12
- Cyanoamino acid metabolism: 8, 18
- Tyrosine metabolism: 8, 12
- Inositol phosphate metabolism: 7, 6
- Lysine degradation: 7, 7
- Chlorocyclohexane and chlorobenzene degradation: 7, 5
- Streptomycin biosynthesis: 7, 13
- Glycerolipid metabolism: 7, 13
- Taurine and hypotaurine metabolism: 6, 16
- D-Glutamine and D-glutamate metabolism: 6, 18
- Xylene degradation: 6, 4
- Steroid degradation: 6, 1
- C5-Branched dibasic acid metabolism: 5, 11
- Synthesis and degradation of ketone bodies: 4, 7
- Geraniol degradation: 4, 3
- Dioxin degradation: 4, 4
- Phosphonate and phosphinate metabolism: 4, 4
- Polyketide sugar unit biosynthesis: 4, 10
- Nitrotoluene degradation: 4, 4
- Styrene degradation: 4, 6
- Lipoic acid metabolism: 4, 2
- Carotenoid biosynthesis: 4, 3
- Starch and sucrose metabolism: 3, 7
- Galactose metabolism: 3, 11
- Glucosinolate biosynthesis: 3, 3
- Chloroalkane and chloroalkene degradation: 3, 5
- D-Arginine and D-ornithine metabolism: 3, 1
- D-Alanine metabolism: 3, 6
- Arachidonic acid metabolism: 3, 14
- Toluene degradation: 3, 2
- Naphthalene degradation: 3, 3
- Phenylpropanoid biosynthesis: 3, 1
- Retinol metabolism: 3, 4
- Biosynthesis of siderophore group nonribosomal peptides: 3, 4
- Steroid biosynthesis: 3, 1
- Sesquiterpenoid and triterpenoid biosynthesis: 3, 1
- Pentose and glucuronate interconversions: 2, 4
- Novobiocin biosynthesis: 2, 6
- Isoquinoline alkaloid biosynthesis: 2, 4
- Tropane, piperidine and pyridine alkaloid biosynthesis: 2, 7
- Caprolactam degradation: 2, 2
- Fluorobenzoate degradation: 2, 1
- Butirosin and neomycin biosynthesis: 2, 5
- Limonene and pinene degradation: 2, 1
- Ascorbate and aldarate metabolism: 2, 2
- Polycyclic aromatic hydrocarbon degradation: 2, 1
- Benzoxazinoid biosynthesis: 1, 3
- Biosynthesis of vancomycin group antibiotics: 1, 2
- Tetracycline biosynthesis: 1, 4
- Aflatoxin biosynthesis: 1, 4
- Biosynthesis of type II polyketide products: 1, 1
- Zeatin biosynthesis: 1, 1
- Penicillin and cephalosporin biosynthesis: 1, 1
- Biosynthesis of ansamycins: 1, 1
- Ethylbenzene degradation: 1, 1
- Linoleic acid metabolism: 1, 1
- Steroid hormone biosynthesis: 1, 1

Biomass reaction BIOMASS_REACTION: glycine + L-tyrosine zwitterion + L-aspartate(1-) + L-lysinium(1+) + L-threonine zwitterion + L-isoleucine zwitterion + L-leucine zwitterion + L-valine zwitterion + L-argininium(1+) + L-asparagine zwitterion + glutamate(1-) + L-glutamine zwitterion + L-proline + L-histidine zwitterion + L-alanine zwitterion + L-serine + L-cysteine zwitterion + L-methionine zwitterion + L-phenylalanine + L-tryptophan zwitterion + AMP + GMP(3-) + CMP + UMP(2-) + dAMP + dGMP(2-) + dCMP(2-) + dTMP + glycogen + ATP => ADP + phosphate + biomass